Cardiolipin Biosynthesis CL(i-12:0/i-20:0/i-24:0/i-18:0) (SMP0053965, PW054873)

Organism: Homo sapiens
Category: Disease

Description:
Cardiolipin (CL) is an important component of the inner mitochondrial membrane where it constitutes about 20% of the total lipid composition. It is essential for the optimal function of numerous enzymes that are involved in mitochondrial energy metabolism. (Wikipedia) Cardiolipin biosynthesis occurs mainly in the mitochondria, but there also exists an alternative synthesis route for CDP-diacylglycerol that takes place in the endoplasmic reticulum. This second route may supplement this pathway. All membrane-localized enzymes are coloured dark green in the image. First, dihydroxyacetone phosphate (or glycerone phosphate) from glycolysis is used by the cytosolic enzyme glycerol-3-phosphate dehydrogenase [NAD(+)] to synthesize sn-glycerol 3-phosphate. Second, the mitochondrial outer membrane enzyme glycerol-3-phosphate acyltransferase esterifies an acyl-group to the sn-1 position of sn-glycerol 3-phosphate to form 1-acyl-sn-glycerol 3-phosphate (lysophosphatidic acid or LPA). Third, the enzyme 1-acyl-sn-glycerol-3-phosphate acyltransferase converts LPA into phosphatidic acid (PA or 1,2-diacyl-sn-glycerol 3-phosphate) by esterifying an acyl-group to the sn-2 position of the glycerol backbone. PA is then transferred to the inner mitochondrial membrane to continue cardiolipin synthesis. Fourth, magnesium-dependent phosphatidate cytidylyltransferase catalyzes the conversion of PA into CDP-diacylglycerol. Fifth, CDP-diacylglycerol--glycerol-3-phosphate 3-phosphatidyltransferase synthesizes phosphatidylglycerophosphate (PGP). Sixth, phosphatidylglycerophosphatase and protein-tyrosine phosphatase dephosphorylates PGP to form phosphatidylglycerol (PG). Last, cardiolipin synthase catalyzes the synthesis of cardiolipin by transferring a phosphatidyl group from a second CDP-diacylglycerol to PG. It requires a divalent metal cation cofactor. Newly synthesized cardiolipins undergo remodeling, a process carried out by the enzyme tafazzin. A mutated tafazzin gene disrupts this post-synthetic remodeling and causes Barth syndrome (BTHS), an X-linked human disease (PMID: 16973164). BTHS patients seem to lack acyl specificity and consequently, many potential cardiolipin species can exist (PMID: 16226238).

Proteins:
Phosphatidate cytidylyltransferase 2 (CDS2, O95674); Cardiolipin synthase (CRLS1, Q9UJA2); CDP-diacylglycerol--glycerol-3-phosphate 3-phosphatidyltransferase, mitochondrial (PGS1, Q32NB8); Glycerol-3-phosphate acyltransferase 1, mitochondrial (GPAM, Q9HCL2); Glycerol-3-phosphate dehydrogenase [NAD(+)], cytoplasmic (GPD1, P21695); Phosphatidylglycerophosphatase and protein-tyrosine phosphatase 1 (PTPMT1, Q8WUK0); 1-acyl-sn-glycerol-3-phosphate acyltransferase epsilon (AGPAT5, Q9NUQ2)

Metabolites:
CDP-DG(i-12:0/i-20:0); CDP-DG(i-24:0/i-18:0); CL(i-12:0/i-20:0/i-24:0/i-18:0); Coenzyme A; Cytidine monophosphate; Cytidine triphosphate; Dihydroxyacetone phosphate; Glycerol 3-phosphate; Hydrogen Ion; Isododecanoyl-CoA; Isoeicosanoyl-CoA; LPA(i-12:0/0:0); NAD; NADH; PA(i-12:0/i-20:0); PG(i-12:0/i-20:0); PGP(i-12:0/i-20:0); Phosphate; Pyrophosphate; Water

Reactions and transport:
1. NADH + Dihydroxyacetone phosphate + Hydrogen Ion => NAD + Glycerol 3-phosphate; enzyme: Glycerol-3-phosphate dehydrogenase [NAD(+)], cytoplasmic (GPD1)
2. Isododecanoyl-CoA + Glycerol 3-phosphate => Coenzyme A + LPA(i-12:0/0:0); enzyme: Glycerol-3-phosphate acyltransferase 1, mitochondrial (GPAM)
3. LPA(i-12:0/0:0) + Isoeicosanoyl-CoA => Coenzyme A + PA(i-12:0/i-20:0); enzyme: 1-acyl-sn-glycerol-3-phosphate acyltransferase epsilon (AGPAT5)
4. Cytidine triphosphate + PA(i-12:0/i-20:0) => CDP-DG(i-12:0/i-20:0) + Pyrophosphate; enzyme: Phosphatidate cytidylyltransferase 2 (CDS2); EC 2.7.7.41
5. CDP-DG(i-12:0/i-20:0) + Glycerol 3-phosphate => Cytidine monophosphate + PGP(i-12:0/i-20:0); enzyme: CDP-diacylglycerol--glycerol-3-phosphate 3-phosphatidyltransferase, mitochondrial (PGS1); EC 2.7.8.5
6. Water + PGP(i-12:0/i-20:0) => Phosphate + PG(i-12:0/i-20:0); enzyme: Phosphatidylglycerophosphatase and protein-tyrosine phosphatase 1 (PTPMT1)
7. CDP-DG(i-24:0/i-18:0) + PG(i-12:0/i-20:0) => Cytidine monophosphate + CL(i-12:0/i-20:0/i-24:0/i-18:0); enzyme: Cardiolipin synthase (CRLS1)

Linked pathways:
Glycolysis via Dihydroxyacetone phosphate

References:
PMID 16678169, PMID 21173190, PMID 22409430, PMID 18238778, PMID 16460752, PMID 24549054, PMID 7772607, PMID 14702039, PMID 17974005